AGORA2 Enterococcus faecalis UAA1180: Vitamin B6 metabolism
Organism: Enterococcus faecalis UAA1180
4 reactions and 5 genes.

reaction | equation | compartment | EC | gene rule | PMID
4-Hydroxy-L-threonine synthase | Water + O-Phospho-4-hydroxy-L-threonine -> 4-Hydroxy-L-threonine + hydrogenphosphate | cytosol | 4.2.3.1 | UA1_RS12395 | -
Erythrose 4-phosphate dehydrogenase | D-Erythrose 4-phosphate + Water + Nicotinamide adenine dinucleotide <-> 4-Phospho-D-erythronate + 2 proton + Nicotinamide adenine dinucleotide - reduced | cytosol | 1.2.1.72 | 1158552.3.1249.peg | -
Erythronate 4-phosphate (4per) dehydrogenase | 4-Phospho-D-erythronate + Nicotinamide adenine dinucleotide <-> proton + Nicotinamide adenine dinucleotide - reduced + 2-Oxo-3-hydroxy-4-phosphobutanoate | cytosol | 1.1.1.290 | 1158552.3.2230_4.peg or 1158552.3.2513_4.peg | -
Pyridoxal Kinase | ATP + Pyridoxal -> ADP + proton + Pyridoxal 5-phosphate | cytosol | 2.7.1.35 | 1158552.3.1602_12.peg | -